Alanine, aspartate and glutamate metabolism - Dolichospermum sp. UKL201
KEGG pathway doz00250
Organism: Dolichospermum sp. UKL201 (Prokaryotes > Bacteria > Cyanobacteriota > Dolichospermum)
The steps and any description are KEGG's general ones. This genome's genes are matched to them by orthology.
Only part of this genome's gene assignments is listed here.
Class: Metabolism > Amino acid metabolism

## Reactions
L-Glutamate => L-Glutamine. ATP + L-Glutamate + Ammonia <=> ADP + Orthophosphate + L-Glutamine (R00253, EC 6.3.1.2). Catalysed by glutamine synthetase: glnA (HEP80_02720).
L-Glutamine => Ammonia + L-Glutamate. L-Glutamine + H2O <=> L-Glutamate + Ammonia (R00256, EC 3.5.1.2, 6.3.5.5). Catalysed by glutaminase: glsA (HEP80_09225); carbamoyl-phosphate synthase large subunit: carB (HEP80_02370); carbamoyl-phosphate synthase small subunit: carA (HEP80_20335); phosphoribosylformylglycinamidine synthase subunit PurQ / glutaminase: purQ (HEP80_19330).
L-Glutamine => Carbamoyl phosphate. 2 ATP + L-Glutamine + HCO3- + H2O <=> 2 ADP + Orthophosphate + L-Glutamate + Carbamoyl phosphate (R00575, EC 6.3.5.5). Catalysed by carbamoyl-phosphate synthase large subunit: carB; carbamoyl-phosphate synthase small subunit: carA.
L-Glutamine => D-Glucosamine 6-phosphate. L-Glutamine + D-Fructose 6-phosphate <=> L-Glutamate + D-Glucosamine 6-phosphate (R00768, EC 2.6.1.16). Catalysed by glutamine---fructose-6-phosphate transaminase (isomerizing): glmS (HEP80_15925).
(S)-1-Pyrroline-5-carboxylate <=> L-Glutamate. (S)-1-Pyrroline-5-carboxylate + NAD+ + 2 H2O <=> L-Glutamate + NADH + H+ (R00707, EC 1.2.1.88). Catalysed by RHH-type transcriptional regulator, proline utilization regulon repressor / proline dehydrogenase / delta 1-pyrroline-5-carboxylate dehydrogenase: pruA (HEP80_06575).
(S)-1-Pyrroline-5-carboxylate <=> L-Glutamate. (S)-1-Pyrroline-5-carboxylate + NADP+ + 2 H2O <=> L-Glutamate + NADPH + H+ (R00708, EC 1.2.1.88). Catalysed by RHH-type transcriptional regulator, proline utilization regulon repressor / proline dehydrogenase / delta 1-pyrroline-5-carboxylate dehydrogenase: pruA.
Pyruvate => L-Alanine. L-Alanine + NAD+ + H2O <=> Pyruvate + Ammonia + NADH + H+ (R00396, EC 1.4.1.1). Catalysed by alanine dehydrogenase: ald (HEP80_13530).
L-Aspartate <=> Oxaloacetate. L-Aspartate + 2-Oxoglutarate <=> Oxaloacetate + L-Glutamate (R00355, EC 2.6.1.1). Catalysed by aspartate aminotransferase: HEP80_07460.
L-Aspartate => Oxaloacetate. L-Aspartate + H2O + Oxygen <=> Oxaloacetate + Ammonia + Hydrogen peroxide (R00357, EC 1.4.3.16). Catalysed by L-aspartate oxidase: nadB (HEP80_08450).
L-Aspartate <=> L-Asparagine. ATP + L-Aspartate + L-Glutamine + H2O <=> AMP + Diphosphate + L-Asparagine + L-Glutamate (R00578, EC 6.3.5.4). Catalysed by asparagine synthase (glutamine-hydrolysing): HEP80_06425.
N-(L-Arginino)succinate => Fumarate. N-(L-Arginino)succinate <=> Fumarate + L-Arginine (R01086, EC 4.3.2.1). Catalysed by argininosuccinate lyase: argH (HEP80_15650).
